Carbon fixation pathways in prokaryotes - Burkholderia gladioli BSR3
KEGG pathway bgd00720
Organism: Burkholderia gladioli BSR3 (Prokaryotes > Bacteria > Betaproteobacteria > Burkholderia)
Projected from a reference pathway through KEGG orthologs, so not all of it need apply to this organism.
Only part of this genome's gene assignments is listed here.
Class: Metabolism > Energy metabolism

[Phosphate acetyltransferase-acetate kinase pathway, acetyl-CoA => acetate (module M00579, complete in this genome)]
1) Acetyl-CoA <=> Acetyl phosphate. Acetyl-CoA + Orthophosphate <=> CoA + Acetyl phosphate (R00230, EC 2.3.1.8). Catalysed by phosphate acetyltransferase: bgla_1g21230.
2) Acetyl phosphate <=> Acetate. ATP + Acetate <=> ADP + Acetyl phosphate (R00315, EC 2.7.2.1). Catalysed by acetate kinase: bgla_1g21210.

[Reductive citrate cycle (Arnon-Buchanan cycle) (module M00173, partly present)]
1) Acetyl-CoA => Pyruvate. Reaction R01196 or R10866.
2) Pyruvate => Phosphoenolpyruvate. ATP + Pyruvate + H2O <=> AMP + Phosphoenolpyruvate + Orthophosphate (R00199, EC 2.7.9.2). Catalysed by pyruvate, water dikinase: bgla_1g25510.
3) Phosphoenolpyruvate => Oxaloacetate. Orthophosphate + Oxaloacetate <=> H2O + Phosphoenolpyruvate + CO2 (R00345, EC 4.1.1.31). Catalysed by phosphoenolpyruvate carboxylase: bgla_1g31180.
4) Oxaloacetate => (S)-Malate. (S)-Malate + NAD+ <=> Oxaloacetate + NADH + H+ (R00342, EC 1.1.1.37). Catalysed by malate dehydrogenase: bgla_2g18330, bgla_2g27630.
5) (S)-Malate <=> Fumarate. (S)-Malate <=> Fumarate + H2O (R01082, EC 4.2.1.2). Catalysed by fumarate hydratase, class I: bgla_1g28710; fumarate hydratase subunit alpha: bgla_1g26260; fumarate hydratase subunit beta: bgla_1g26250; fumarate hydratase, class II: bgla_1g10100.
6) Fumarate <=> Succinate. Quinone + Succinate <=> Hydroquinone + Fumarate (R02164, EC 1.3.5.1). Catalysed by succinate dehydrogenase flavoprotein subunit: bgla_2g18290; succinate dehydrogenase iron-sulfur subunit: bgla_2g18280, bgla_2g20220; succinate dehydrogenase cytochrome b subunit: bgla_2g18310; succinate dehydrogenase membrane anchor subunit: bgla_2g18300.
7) Succinate => Succinyl-CoA. ATP + Succinate + CoA <=> ADP + Orthophosphate + Succinyl-CoA (R00405, EC 6.2.1.5). Catalysed by succinyl-CoA synthetase alpha subunit: bgla_1g33390; succinyl-CoA synthetase beta subunit: bgla_1g33400.
8) Succinyl-CoA => 2-Oxoglutarate. Reaction R01197.
9) 2-Oxoglutarate => Isocitrate. Isocitrate + NADP+ <=> 2-Oxoglutarate + CO2 + NADPH + H+ (R00267, EC 1.1.1.42). Catalysed by isocitrate dehydrogenase: bgla_1g32290, bgla_1g32300.
10) Isocitrate => cis-Aconitate. Isocitrate <=> cis-Aconitate + H2O (R01900, EC 4.2.1.3). Catalysed by aconitate hydratase: bgla_2g18370, bgla_2g24090; aconitate hydratase 2 / 2-methylisocitrate dehydratase: bgla_1g19470.
11) cis-Aconitate => Citrate. Citrate <=> cis-Aconitate + H2O (R01325, EC 4.2.1.3). Catalysed by aconitate hydratase: bgla_2g18370, bgla_2g24090; aconitate hydratase 2 / 2-methylisocitrate dehydratase: bgla_1g19470.
12) Citrate => (3S)-Citryl-CoA. Reaction R01322.
13) (3S)-Citryl-CoA => Oxaloacetate + Acetyl-CoA. Reaction R00354.

[Further reactions]
  Acetyl-CoA => Malonyl-CoA. ATP + Acetyl-CoA + HCO3- <=> ADP + Orthophosphate + Malonyl-CoA (R00742, EC 6.4.1.2). Catalysed by acetyl-CoA carboxylase, biotin carboxylase subunit: bgla_1g05420, bgla_1g26950; acetyl-CoA carboxylase carboxyl transferase subunit alpha: bgla_1g26500; acetyl-CoA carboxylase carboxyl transferase subunit beta: bgla_2g18100; acetyl-CoA carboxylase biotin carboxyl carrier protein: bgla_1g05430, bgla_1g26940.
  Acetoacetyl-CoA => Acetyl-CoA. 2 Acetyl-CoA <=> CoA + Acetoacetyl-CoA (R00238, EC 2.3.1.9). Catalysed by acetyl-CoA C-acetyltransferase: bgla_1g20100, bgla_1g22610, bgla_1g22670, bgla_1g23710, bgla_1g36190, bgla_1g36950.
  Acetate => Acetyl-CoA. ATP + Acetate + CoA <=> AMP + Diphosphate + Acetyl-CoA (R00235, EC 6.2.1.1). Catalysed by acetyl-CoA synthetase: bgla_1g14050, bgla_1g28680, bgla_2g08940.

[Modules complete in this genome]
  Phosphate acetyltransferase-acetate kinase pathway, acetyl-CoA => acetate (M00579)
